Pathway: Integrated stress response (ISR) signaling pathway - Brachyspira hyodysenteriae B204
KEGG pathway bhyb04156
Organism: Brachyspira hyodysenteriae B204 (Prokaryotes > Bacteria > Spirochaetota > Brachyspira)
The steps and any description are KEGG's general ones. This genome's genes are matched to them by orthology.
Only part of this genome's gene assignments is listed here.
Class: Cellular Processes > Cell growth and death

Genes
  dnaK (B204_000004): molecular chaperone DnaK [K04043]
  groL (B204_002578): chaperonin GroEL [K04077; EC 5.6.1.7]
